One subsystem of 1261060.4 (emmamglass/Gardnerella_Pangenome), a genome-scale metabolic model of Gardnerella vaginalis JCP7672: 7 reactions and 6 genes.
The model file names no subsystems; reactions are grouped by the subsystem or pathway that their identifiers have in BiGG, VMH, KEGG or MetaCyc, so a group may be only a fragment of its pathway.
Identifiers like gvh:HMPREF9231_1244 are KEGG genes, often of other species, which seem to stand in for this genome's matching genes.

- Glycerol-3-phosphate + NAD ⇌ Glycerone-phosphate + NADH + H+ in the cytosol. 1.1.1.8-RXN (EC 1.1.1.94), encoded by gvh:HMPREF9231_1244.
- NADP + Glycerol-3-phosphate ⇌ NADPH + H+ + Glycerone-phosphate in the cytosol. Glycerol-3-Phosphate Dehydrogenase (Nad(P)+)-(Nadp) (EC 1.1.1.94), encoded by gvh:HMPREF9231_1244.
- ps_BS + H+ ⇌ Phosphatidylethanolamine + CO2 in the cytosol. Phsophatidyl-L-serine carboxy-lyase (EC 4.1.1.65), encoded by tts:Ththe16_1193.
- CTP + 1,2-diacyl-sn-glycerol 3-phosphate ⇌ PPi + CDP-diacylglycerol in the cytosol. CTP:phosphatidate cytidyltransferase (EC 2.7.7.41), encoded by gvg:HMPREF0421_20811.
- CDP-diacylglycerol + Phosphatidylglycerol ⇌ Cardiolipin + CMP + H+ in the cytosol. Cdp-Diacylglycerol:Phosphatidylglycerol 3-Phosphatidyltransferase (EC 2.7.8.-), encoded by gvg:HMPREF0421_20814.
- Glycerol-3-phosphate + CDP-diacylglycerol ⇌ Phosphatidylglycerophosphate + CMP + H+ in the cytosol. CDPdiacylglycerol:sn-glycerol-3-phosphate 3-phosphatidyltransferase (EC 2.7.8.5), encoded by gvg:HMPREF0421_20860 or gvg:HMPREF0421_20870.
- A + (2S)-2,3-bis{[(3R,7R,11R)-3,7,11,15-tetramethylhexadecyl]oxy}propyl phosphate ⇌ 2,3-Bis-O-(geranylgeranyl)glycerol 1-phosphate + AH2 in the cytosol. 2,3-bis-(O-phytanyl)-sn-glycerol 1-phosphate:acceptor oxidoreductase (EC 1.3.99.34), no gene assigned.

Subsystem: Glycerophospholipid metabolism